Lactobacillus coryniformis subsp. coryniformis KCTC 3167 (Tjmoutinho/Lactobacillus): Naphthalene degradation
Organism: Loigolactobacillus coryniformis subsp. coryniformis KCTC 3167 = DSM 20001
7 reactions and 6 genes.
The model file names no subsystems; reactions are grouped by the subsystem or pathway that their identifiers have in BiGG, VMH, KEGG or MetaCyc, so a group may be only a fragment of its pathway.

1. rxn04723 (rxn04723_c), EC 1.2.1.-
   H2O + NAD + 3-Methylsalicylaldehyde <=> NADH + 2 H+ + 3-Methylsalicylate  (cytosol)
   Genes: 913848_._3_._peg_._1639

2. (2-naphthyl)methanol:NAD+ oxidoreductase (rxn04736_c), EC 1.1.1.1
   NAD + (2-Naphthyl)methanol <=> NADH + H+ + 2-Naphthaldehyde  (cytosol)
   Genes: 913848_._3_._peg_._1411 or 913848_._3_._peg_._1954 or 913848_._3_._peg_._2485 or 913848_._3_._peg_._2659 or 913848_._3_._peg_._2660

3. rxn04737 (rxn04737_c), EC 1.2.1.-
   H2O + NAD + 2-Naphthaldehyde <=> NADH + 2 H+ + 2-Naphthoic acid  (cytosol)
   Genes: 913848_._3_._peg_._1639

4. salicylaldehyde:NAD+ oxidoreductase (rxn02107_c), EC 1.2.1.-, 1.2.1.65
   H2O + NAD + Salicylaldehyde <=> NADH + 2 H+ + SALC  (cytosol)
   Genes: 913848_._3_._peg_._1639

5. 1-hydroxymethylnaphthalene:NAD+ oxidoreductase (rxn04726_c), EC 1.1.1.1
   NAD + 1-Naphthalenemethanol <=> NADH + H+ + 1-Naphthaldehyde  (cytosol)
   Genes: 913848_._3_._peg_._1411 or 913848_._3_._peg_._1954 or 913848_._3_._peg_._2485 or 913848_._3_._peg_._2659 or 913848_._3_._peg_._2660

6. rxn04727 (rxn04727_c), EC 1.2.1.-
   H2O + NAD + 1-Naphthaldehyde <=> NADH + 2 H+ + 1-Naphthoic acid  (cytosol)
   Genes: 913848_._3_._peg_._1639

7. rxn04744 (rxn04744_c), EC 1.2.1.-
   H2O + NAD + 4-Hydroxymethylsalicylaldehyde <=> NADH + 2 H+ + 4-Hydroxymethylsalicylate  (cytosol)
   Genes: 913848_._3_._peg_._1639

Genes: 913848_._3_._peg_._1639, 913848_._3_._peg_._1411, 913848_._3_._peg_._1954, 913848_._3_._peg_._2485, 913848_._3_._peg_._2659, 913848_._3_._peg_._2660